# Cardiolipin Biosynthesis CL(10:0/12:0/20:1(13Z)/24:1(9Z)) (PW003934)

Organism: Saccharomyces cerevisiae S288C
Source: YMDB

## Proteins
Probable 1-acyl-sn-glycerol-3-phosphate acyltransferase (SLC1, YDL052C, P33333); Glycerol-3-phosphate O-acyltransferase 1 (GPT1, YBL011W, P32784); Glycerol-3-phosphate O-acyltransferase 2 (GPT2, YKR067W, P36148); Lysophospholipid acyltransferase (ALE1, YOR175C, Q08548); CDP-diacylglycerol--glycerol-3-phosphate 3-phosphatidyltransferase (PGS1, YCL004W, P25578); Phosphatidate cytidylyltransferase (CDS1, YBR029C, P38221); Cardiolipin synthase (CRD1, YDL142C, Q07560); Lipase 5 (TGL5, YOR081C, Q12043); Lipase 4 (TGL4, YKR089C, P36165); Phosphatidylglycerophosphatase GEP4, mitochondrial (GEP4, YHR100C, P38812); Taz1p (N1NWI7); Cld1p (N1P9W4); Mitochondrial distribution and morphology protein 35 (MDM35, YKL053C-A, O60200); Mitochondrial distribution and morphology protein 10 (MDM10, YAL010C, P18409); Maintenance of mitochondrial morphology protein 1 (MMM1, YLL006W, P41800); Mitochondrial distribution and morphology protein 34 (MDM34, YGL219C, P53083); Phosphatidate cytidylyltransferase, mitochondrial (TAM41, YGR046W, P53230); Protein UPS1, mitochondrial (UPS1, YLR193C, Q05776); Lysophosphatidic acid:oleoyl-CoA acyltransferase 1 (LOA1, YPR139C, Q06508); Mitochondrial distribution and morphology protein 12 (MDM12, YOL009C, Q92328)

## Metabolites
Coenzyme A; Glycerol 3-phosphate; Pyrophosphate; LPA(16:0/0:0); Cytidine triphosphate; Palmityl-CoA; Dihydroxyacetone phosphate; Cytidine monophosphate; NADPH; NADP; hexadec-2-enoyl-CoA; palmitoyl-CoA; hydron; water; phosphate; PA(16:0/16:1(9Z)); CL(10:0/12:0/20:1(13Z)/24:1(9Z)); 1-MLCL(0:0/10:0/12:0/20:1(13Z)); 2-MLCL(16:0/16:0/16:0/0:0); CDP-DG(10:0/12:0); CDP-DG(20:1(13Z)/24:1(9Z)); PA(10:0/12:0); PGP(16:0/16:0); PG(16:0/16:0); Glycerone phosphate

## Reactions of these enzymes among the pathway's metabolites
1. PA(10:0/12:0) + Hydrogen Ion + Cytidine triphosphate => Pyrophosphate + CDP-DG(10:0/12:0); enzyme: Phosphatidate cytidylyltransferase (CDS1), Phosphatidate cytidylyltransferase, mitochondrial (TAM41)
2. CDP-DG(10:0/12:0) + Glycerol 3-phosphate => PGP(16:0/16:0) + Hydrogen Ion + Cytidine monophosphate; enzyme: CDP-diacylglycerol--glycerol-3-phosphate 3-phosphatidyltransferase (PGS1)
3. PGP(16:0/16:0) + water => phosphate + PG(16:0/16:0); enzyme: Phosphatidylglycerophosphatase GEP4, mitochondrial (GEP4)
4. PG(16:0/16:0) + CDP-DG(20:1(13Z)/24:1(9Z)) => Cytidine monophosphate + Hydrogen Ion + CL(10:0/12:0/20:1(13Z)/24:1(9Z)); enzyme: Cardiolipin synthase (CRD1)
5. CL(10:0/12:0/20:1(13Z)/24:1(9Z)) => 1-MLCL(0:0/10:0/12:0/20:1(13Z)); enzyme: Cld1p (N1P9W4)
6. 2-MLCL(16:0/16:0/16:0/0:0) => CL(10:0/12:0/20:1(13Z)/24:1(9Z)); enzyme: Taz1p (N1NWI7)